filtered-Reactions.tbl (DriesClose/Validation-PaRMMoSaHN): phosphatidylcholine biosynthesis III
Organism: an organism or community that the file does not name
3 reactions and 1 gene.

1. S-Adenosyl-L-methionine:ethanolamine-phosphate N-methyltransferase, EC 2.1.1.103
   S-Adenosyl-L-methionine + Phosphoethanolamine <=> H+ + S-Adenosyl-homocysteine + N-Methylethanolamine phosphate  (cytosol)
   Genes: MAHDIM_05710

2. S-Adenosyl-L-methionine:phosphodimethylethanolamine N-methyltransferase, EC 2.1.1.103
   H+ + S-Adenosyl-homocysteine + Phosphocholine => S-Adenosyl-L-methionine + Phosphodimethylethanolamine  (cytosol)
   Genes: MAHDIM_05710

3. S-Adenosyl-L-methionine:methylethanolamine phosphate N-methyltransferase, EC 2.1.1.103
   S-Adenosyl-L-methionine + N-Methylethanolamine phosphate => H+ + S-Adenosyl-homocysteine + Phosphodimethylethanolamine  (cytosol)
   Genes: MAHDIM_05710